2-Oxocarboxylic acid metabolism - Bombus bifarius (two-form bumblebee)
KEGG pathway bbif01210
Organism: Bombus bifarius (two-form bumblebee) (Eukaryotes > Animals > Insects > Hymenoptera)
Genes are placed on KEGG's reference pathway by orthology. The organism may not use every step.
Class: Pathway map

Citrate cycle, first carbon oxidation, oxaloacetate => 2-oxoglutarate (module M00010, complete in this genome):
1) Oxaloacetate + Acetyl-CoA => Citrate. Citrate + CoA <=> Acetyl-CoA + H2O + Oxaloacetate (R00351, EC 2.3.3.1). Catalysed by citrate synthase: 117205515, 117210091, 117210092.
2) Citrate => Isocitrate. Citrate <=> cis-Aconitate + H2O (R01325, EC 4.2.1.3). Catalysed by aconitate hydratase: 117205525, 117217285. Then: Isocitrate <=> cis-Aconitate + H2O (R01900, EC 4.2.1.3). Catalysed by aconitate hydratase: 117205525, 117217285. Alternatively: Citrate <=> Isocitrate (R01324, EC 4.2.1.3). Catalysed by aconitate hydratase: 117205525, 117217285.
3) Isocitrate => 2-Oxoglutarate. Isocitrate + NADP+ <=> Oxalosuccinate + NADPH + H+ (R01899, EC 1.1.1.42). Catalysed by isocitrate dehydrogenase: Idh (117214022). Then: Oxalosuccinate <=> 2-Oxoglutarate + CO2 (R00268, EC 1.1.1.42). Catalysed by isocitrate dehydrogenase: Idh. Alternatively: Isocitrate + NADP+ <=> 2-Oxoglutarate + CO2 + NADPH + H+ (R00267, EC 1.1.1.42). Catalysed by isocitrate dehydrogenase: Idh. Alternatively: Isocitrate + NAD+ <=> 2-Oxoglutarate + CO2 + NADH + H+ (R00709, EC 1.1.1.41). Catalysed by isocitrate dehydrogenase (NAD+): Idh3b (117210962), Idh3a (117214719).

Further reactions:
- 3-Methyl-2-oxobutanoic acid <=> L-Valine. L-Valine + 2-Oxoglutarate <=> 3-Methyl-2-oxobutanoic acid + L-Glutamate (R01214, EC 2.6.1.42). Catalysed by branched-chain amino acid aminotransferase: Bcat (117211883).
- (S)-3-Methyl-2-oxopentanoic acid <=> L-Isoleucine. L-Isoleucine + 2-Oxoglutarate <=> (S)-3-Methyl-2-oxopentanoic acid + L-Glutamate (R02199, EC 2.6.1.42). Catalysed by branched-chain amino acid aminotransferase: Bcat.
- N-Acetylornithine => L-Ornithine. N-Acetylornithine + H2O <=> Acetate + L-Ornithine (R00669, EC 3.5.1.14). Catalysed by aminoacylase: 117216864.
- 2-Oxoglutarate <=> L-Glutamate. L-Alanine + 2-Oxoglutarate <=> Pyruvate + L-Glutamate (R00258, EC 2.6.1.2). Catalysed by alanine transaminase: 117214260.
- Links 2-Oxoglutarate + L-Phenylalanine and L-Glutamate + Phenylpyruvate. L-Phenylalanine + 2-Oxoglutarate <=> Phenylpyruvate + L-Glutamate (R00694, EC 2.6.1.1). Catalysed by aspartate aminotransferase, cytoplasmic: Got1 (117205644); aspartate aminotransferase, mitochondrial: Got2 (117210710).
- Links 2-Oxoglutarate + L-Tyrosine and L-Glutamate + 3-(4-Hydroxyphenyl)pyruvate. L-Tyrosine + 2-Oxoglutarate <=> 3-(4-Hydroxyphenyl)pyruvate + L-Glutamate (R00734, EC 2.6.1.1). Catalysed by aspartate aminotransferase, cytoplasmic: Got1; aspartate aminotransferase, mitochondrial: Got2.
- 2-Oxoglutarate => Succinyl-CoA. 2-Oxoglutarate + CoA + NAD+ <=> Succinyl-CoA + CO2 + NADH + H+ (R08549, EC 1.2.1.105). Catalysed by 2-oxoglutarate dehydrogenase E1 component: Nc73EF (117209391), 117212054; dihydrolipoyl dehydrogenase: 117210034; 2-oxoglutarate dehydrogenase E2 component (dihydrolipoamide succinyltransferase): 117213076.
- 2-Oxoadipate => Glutaryl-CoA. 2-Oxoadipate + CoA + NAD+ <=> Glutaryl-CoA + CO2 + NADH + H+ (R01933, EC 1.2.1.-). Catalysed by dihydrolipoyl dehydrogenase: 117210034; 2-oxoglutarate dehydrogenase E2 component (dihydrolipoamide succinyltransferase): 117213076; 2-oxoadipate dehydrogenase E1 component: 117205190.
- 2-Oxoadipate <=> L-2-Aminoadipate. L-2-Aminoadipate + 2-Oxoglutarate <=> 2-Oxoadipate + L-Glutamate (R01939, EC 2.6.1.39). Catalysed by kynurenine/2-aminoadipate aminotransferase: 117204194, 117210812.
- Pyruvate => Acetyl-CoA. Pyruvate + CoA + NAD+ <=> Acetyl-CoA + CO2 + NADH + H+ (R00209, EC 1.2.1.104). Catalysed by pyruvate dehydrogenase E1 component subunit alpha: 117207668, 117210279; pyruvate dehydrogenase E1 component subunit beta: Pdhb (117208367); dihydrolipoyl dehydrogenase: 117210034; pyruvate dehydrogenase E2 component (dihydrolipoyllysine-residue acetyltransferase): 117211860, muc (117212584).
- 3-Methyl-2-oxobutanoic acid => 2-Methylpropanoyl-CoA. 3-Methyl-2-oxobutanoic acid + CoA + NAD+ <=> 2-Methylpropanoyl-CoA + CO2 + NADH + H+ (R01210, EC 1.2.1.25). Catalysed by 2-oxoisovalerate dehydrogenase E1 component subunit alpha: BckdhA (117213109); 2-oxoisovalerate dehydrogenase E1 component subunit beta: BckdhB (117214728); dihydrolipoyl dehydrogenase: 117210034; 2-oxoisovalerate dehydrogenase E2 component (dihydrolipoyl transacylase): Dbct (117212690).
- 2-Oxobutanoate <=> (S)-2-Aminobutanoate. (S)-2-Aminobutanoate + 2-Oxoglutarate <=> 2-Oxobutanoate + L-Glutamate (R10991, EC 2.6.1.42). Catalysed by branched-chain amino acid aminotransferase: Bcat.
- 2-Oxobutanoate <=> (S)-2-Aminobutanoate. L-Alanine + 2-Oxobutanoate <=> Pyruvate + (S)-2-Aminobutanoate (R10992, EC 2.6.1.44). Catalysed by alanine-glyoxylate transaminase / (R)-3-amino-2-methylpropionate-pyruvate transaminase: 117214042.
- (S)-3-Methyl-2-oxopentanoic acid => (S)-2-Methylbutanoyl-CoA. (S)-3-Methyl-2-oxopentanoic acid + CoA + NAD+ <=> (S)-2-Methylbutanoyl-CoA + CO2 + NADH + H+ (R03171, EC 1.2.1.25). Catalysed by 2-oxoisovalerate dehydrogenase E1 component subunit alpha: BckdhA; 2-oxoisovalerate dehydrogenase E1 component subunit beta: BckdhB; dihydrolipoyl dehydrogenase: 117210034; 2-oxoisovalerate dehydrogenase E2 component (dihydrolipoyl transacylase): Dbct.
- Oxaloacetate <=> L-Aspartate. L-Aspartate + 2-Oxoglutarate <=> Oxaloacetate + L-Glutamate (R00355, EC 2.6.1.1). Catalysed by aspartate aminotransferase, cytoplasmic: Got1; aspartate aminotransferase, mitochondrial: Got2.
- 4-Methyl-2-oxopentanoate <=> L-Leucine. L-Leucine + 2-Oxoglutarate <=> 4-Methyl-2-oxopentanoate + L-Glutamate (R01090, EC 2.6.1.42). Catalysed by branched-chain amino acid aminotransferase: Bcat.
- 4-Methyl-2-oxopentanoate => 3-Methylbutanoyl-CoA. 4-Methyl-2-oxopentanoate + CoA + NAD+ <=> 3-Methylbutanoyl-CoA + CO2 + NADH + H+ (R01651, EC 1.2.1.25). Catalysed by 2-oxoisovalerate dehydrogenase E1 component subunit alpha: BckdhA; 2-oxoisovalerate dehydrogenase E1 component subunit beta: BckdhB; dihydrolipoyl dehydrogenase: 117210034; 2-oxoisovalerate dehydrogenase E2 component (dihydrolipoyl transacylase): Dbct.
- L-Alanine <=> Pyruvate. L-Alanine + Glyoxylate <=> Pyruvate + Glycine (R00369, EC 2.6.1.44). Catalysed by alanine-glyoxylate transaminase / (R)-3-amino-2-methylpropionate-pyruvate transaminase: 117214042; alanine-glyoxylate transaminase / serine-glyoxylate transaminase / serine-pyruvate transaminase: Agxt (117208949).
- Links 2-Oxo-5-methylthiopentanoic acid and Homomethionine. 2-Oxo-5-methylthiopentanoic acid + L-Amino acid <=> Homomethionine + 2-Oxo acid (R08622, EC 2.6.1.-). Catalysed by branched-chain amino acid aminotransferase: Bcat.
- Links 2-Oxo-6-methylthiohexanoic acid and Dihomomethionine. 2-Oxo-6-methylthiohexanoic acid + L-Amino acid <=> Dihomomethionine + 2-Oxo acid (R08626, EC 2.6.1.-). Catalysed by branched-chain amino acid aminotransferase: Bcat.

Modules complete in this genome:
- Citrate cycle, first carbon oxidation, oxaloacetate => 2-oxoglutarate (M00010)
- Citrate cycle, second carbon oxidation, 2-oxoglutarate => oxaloacetate (M00011)
- Pyruvate oxidation, pyruvate => acetyl-CoA (M00307)
